Arginine and proline metabolism in Cellulosimicrobium cellulans JZ5
Subsystem of EMBL GEMs Cellulosimicrobium cellulans JZ5, a genome-scale metabolic model of Cellulosimicrobium cellulans JZ5. It holds 20 reactions and 19 genes.
The model file names no subsystems; reactions are grouped by the subsystem or pathway that their identifiers have in BiGG, VMH, KEGG or MetaCyc, so a group may be only a fragment of its pathway.

reaction | equation | compartment | EC | gene rule | PMID
ACODA: Acetylornithine deacetylase | N2-Acetyl-L-ornithine + H2O -> Acetate + Ornithine | cytosol | 3.5.1.16 | WP_069385846.1 | -
OCBT: Ornithine carbamoyltransferase | Carbamoyl phosphate + Ornithine <-> L-Citrulline + H+ + Phosphate | cytosol | 2.1.3.3 | WP_069387194.1 | -
ARGSS: Argininosuccinate synthase | L-Aspartate + ATP + L-Citrulline -> AMP + N(omega)-(L-Arginino)succinate + H+ + Diphosphate | cytosol | 6.3.4.5 | WP_069387193.1 | -
ARGSL: Argininosuccinate lyase | N(omega)-(L-Arginino)succinate <-> L-Arginine + Fumarate | cytosol | 4.3.2.1 | WP_069387192.1 | -
ORNTA: Ornithine transaminase | 2-Oxoglutarate + Ornithine -> L-Glutamate + L-Glutamate 5-semialdehyde | cytosol | 2.6.1.13 | WP_083259787.1 | -
G5SADs: L-glutamate 5-semialdehyde dehydratase (spontaneous) | L-Glutamate 5-semialdehyde -> 1-Pyrroline-5-carboxylate + H+ + H2O | cytosol | - | none (spontaneous) | -
P5CR: Pyrroline-5-carboxylate reductase | 1-Pyrroline-5-carboxylate + 2 H+ + Nicotinamide adenine dinucleotide phosphate - reduced -> Nicotinamide adenine dinucleotide phosphate + L-Proline | cytosol | 1.5.1.2 | WP_069385486.1 | -
P5CRx: Pyrroline-5-carboxylate reductase(nadh) | 1-Pyrroline-5-carboxylate + 2 H+ + Nicotinamide adenine dinucleotide - reduced -> Nicotinamide adenine dinucleotide + L-Proline | cytosol | 1.5.99.8 | WP_069385486.1 | -
ACGS: N-acetylglutamate synthase | Acetyl-CoA + L-Glutamate -> N-Acetyl-L-glutamate + Coenzyme A + H+ | cytosol | 2.3.1.1 | WP_069387197.1 or WP_083260025.1 | -
ACGK: Acetylglutamate kinase | N-Acetyl-L-glutamate + ATP -> N-Acetyl-L-glutamyl 5-phosphate + ADP | cytosol | 2.7.2.8 | WP_069387196.1 | -
AGPR: N-acetyl-g-glutamyl-phosphate reductase | N-Acetyl-L-glutamate 5-semialdehyde + Nicotinamide adenine dinucleotide phosphate + Phosphate <-> N-Acetyl-L-glutamyl 5-phosphate + H+ + Nicotinamide adenine dinucleotide phosphate - reduced | cytosol | 1.2.1.38 | WP_069387198.1 | -
ACOTA: Acetylornithine transaminase | N2-Acetyl-L-ornithine + 2-Oxoglutarate <-> N-Acetyl-L-glutamate 5-semialdehyde + L-Glutamate | cytosol | 2.6.1.11 | WP_069387195.1 | -
NACODA: N-acetylornithine deacetylase | N-Acetyl-L-glutamate 5-semialdehyde + H2O -> Acetate + L-Glutamate 5-semialdehyde | cytosol | - | WP_069385846.1 | -
GLU5K: Glutamate 5-kinase | ATP + L-Glutamate -> ADP + L-Glutamate 5-phosphate | cytosol | 2.7.2.11 | WP_083259944.1 | -
G5SD: Glutamate-5-semialdehyde dehydrogenase | L-Glutamate 5-phosphate + H+ + Nicotinamide adenine dinucleotide phosphate - reduced -> L-Glutamate 5-semialdehyde + Nicotinamide adenine dinucleotide phosphate + Phosphate | cytosol | 1.2.1.41 | WP_083259941.1 | -
G5SD2: Glutamate 5 semialdehyde dehydrogenase | L-Glutamate 5-phosphate + H+ + Nicotinamide adenine dinucleotide - reduced -> L-Glutamate 5-semialdehyde + Nicotinamide adenine dinucleotide + Phosphate | cytosol | 1.2.1.41 | WP_083259941.1 | -
CBPS: Carbamoyl-phosphate synthase (glutamine-hydrolysing) | 2 ATP + L-Glutamine + H2O + Bicarbonate -> 2 ADP + Carbamoyl phosphate + L-Glutamate + 2 H+ + Phosphate | cytosol | 6.3.5.5 | WP_069387948.1 or WP_069387949.1 | -
PTRCTA: Putrescine Transaminase | 2-Oxoglutarate + Putrescine -> 4-Aminobutanal + L-Glutamate | cytosol | 2.6.1.82 | - | -
SSALx: Succinate-semialdehyde dehydrogenase (NAD) | H2O + Nicotinamide adenine dinucleotide + Succinic semialdehyde -> 2 H+ + Nicotinamide adenine dinucleotide - reduced + Succinate | cytosol | 1.2.1.24 | WP_069385271.1 or WP_069387212.1 or WP_083259907.1 | -
SSALy: Succinate-semialdehyde dehydrogenase (NADP) | H2O + Nicotinamide adenine dinucleotide phosphate + Succinic semialdehyde -> 2 H+ + Nicotinamide adenine dinucleotide phosphate - reduced + Succinate | cytosol | 1.2.1.79 | WP_069387212.1 or WP_083259858.1 or WP_083259907.1 | -

Genes: WP_069387196.1, WP_069387197.1, WP_083260025.1, WP_069385846.1, WP_069387195.1, WP_069387198.1, WP_069387192.1, WP_069387193.1, WP_069387948.1, WP_069387949.1, WP_083259941.1, WP_083259944.1, WP_069387194.1, WP_083259787.1, WP_069385486.1, WP_069385271.1, WP_069387212.1, WP_083259907.1, WP_083259858.1